# Propanoate metabolism - Alteromonas mediterranea DE1
KEGG pathway amaa00640
Organism: Alteromonas mediterranea DE1 (Prokaryotes > Bacteria > other Gammaproteobacteria > Alteromonas)
The steps and any description are KEGG's general ones. This genome's genes are matched to them by orthology.
Class: Metabolism > Carbohydrate metabolism

## Methylcitrate cycle (module M00982, complete in this genome)
1. Oxaloacetate + Propanoyl-CoA <=> 2-Methylcitrate. 2-Methylcitrate + CoA <=> Propanoyl-CoA + Oxaloacetate + H2O (R00931, EC 2.3.3.5). Catalysed by 2-methylcitrate synthase: amad1_15635.
2. 2-Methylcitrate => 2-Methyl-trans-aconitate. 2-Methylcitrate <=> 2-Methyl-trans-aconitate + H2O (R11263, EC 4.2.1.117). Catalysed by 2-methylcitrate dehydratase (2-methyl-trans-aconitate forming): amad1_15640.
3. 2-Methyl-trans-aconitate <=> (Z)-But-2-ene-1,2,3-tricarboxylate (R11264, EC 5.3.3.-). Catalysed by 2-methylaconitate isomerase: amad1_15645.
4. (Z)-But-2-ene-1,2,3-tricarboxylate <=> (2S,3R)-3-Hydroxybutane-1,2,3-tricarboxylate. (2S,3R)-3-Hydroxybutane-1,2,3-tricarboxylate <=> (Z)-But-2-ene-1,2,3-tricarboxylate + H2O (R04425, EC 4.2.1.99). Catalysed by aconitate hydratase 2 / 2-methylisocitrate dehydratase: amad1_03635, amad1_03655; aconitate hydratase A / 2-methylisocitrate dehydratase: amad1_01990.
5. (2S,3R)-3-Hydroxybutane-1,2,3-tricarboxylate <=> Succinate. (2S,3R)-3-Hydroxybutane-1,2,3-tricarboxylate <=> Pyruvate + Succinate (R00409, EC 4.1.3.30). Catalysed by isocitrate/methylisocitrate lyase: amad1_13955; methylisocitrate lyase: prpB (amad1_15630).
6. Succinate => Fumarate. Quinone + Succinate <=> Hydroquinone + Fumarate (R02164, EC 1.3.5.1). Catalysed by succinate dehydrogenase flavoprotein subunit: sdhA (amad1_10290); succinate dehydrogenase iron-sulfur subunit: amad1_10295; succinate dehydrogenase cytochrome b subunit: amad1_10280; succinate dehydrogenase membrane anchor subunit: amad1_10285.
7. Fumarate => (S)-Malate. (S)-Malate <=> Fumarate + H2O (R01082, EC 4.2.1.2). Catalysed by fumarate hydratase, class I: amad1_10620; fumarate hydratase, class II: amad1_15855.
8. (S)-Malate => Oxaloacetate. (S)-Malate + NAD+ <=> Oxaloacetate + NADH + H+ (R00342, EC 1.1.1.37). Catalysed by malate dehydrogenase: amad1_17410.

## Dimethylsulfoniopropionate (DMSP) degradation, cleavage pathway, DMSP => acetyl-CoA (module M00991, partly present)
1. S,S-Dimethyl-beta-propiothetin => Dimethyl sulfide + 3-Hydroxypropanoate. Reaction R13452. No gene is listed for this step.
2. 3-Hydroxypropanoate <=> 3-Oxopropanoate (R13457). Catalysed by 3-hydroxypropionate dehydrogenase: amad1_07455.
3. 3-Oxopropanoate => Acetyl-CoA. 3-Oxopropanoate + CoA + NAD+ <=> Acetyl-CoA + CO2 + NADH + H+ (R00705, EC 1.2.1.18, 1.2.1.27). Catalysed by malonate-semialdehyde dehydrogenase (acetylating) / methylmalonate-semialdehyde dehydrogenase: amad1_16530, amad1_17270. Alternatively: 3-Oxopropanoate + CoA + NADP+ <=> Acetyl-CoA + CO2 + NADPH + H+ (R00706, EC 1.2.1.18). Catalysed by malonate-semialdehyde dehydrogenase (acetylating) / methylmalonate-semialdehyde dehydrogenase: amad1_16530, amad1_17270.

## Further reactions
* Propenoyl-CoA <=> 3-Hydroxypropionyl-CoA. 3-Hydroxypropionyl-CoA <=> Propenoyl-CoA + H2O (R03045, EC 4.2.1.17). Catalysed by 3-hydroxyacyl-CoA dehydrogenase / enoyl-CoA hydratase / 3-hydroxybutyryl-CoA epimerase: fadJ (amad1_06670); 3-hydroxyacyl-CoA dehydrogenase / enoyl-CoA hydratase / 3-hydroxybutyryl-CoA epimerase / enoyl-CoA isomerase: fadB (amad1_02940).
* Propanoyl-CoA <=> Propionyladenylate. Propionyladenylate + CoA <=> AMP + Propanoyl-CoA (R00926, EC 6.2.1.1, 6.2.1.17). Catalysed by acetyl-CoA synthetase: amad1_17525; propionyl-CoA synthetase: amad1_07520.
* Propionyladenylate <=> Propanoate. ATP + Propanoate <=> Diphosphate + Propionyladenylate (R01354, EC 6.2.1.1, 6.2.1.17). Catalysed by acetyl-CoA synthetase: amad1_17525; propionyl-CoA synthetase: amad1_07520.
* Propanoyl phosphate <=> Propanoyl-CoA. Propanoyl-CoA + Orthophosphate <=> Propanoyl phosphate + CoA (R00921, EC 2.3.1.8). Catalysed by phosphate acetyltransferase: amad1_07570.
* Thiamin diphosphate + 2-Oxobutanoate => 2-(alpha-Hydroxypropyl)thiamine diphosphate. 2-Oxobutanoate + Thiamin diphosphate <=> 2-(alpha-Hydroxypropyl)thiamine diphosphate + CO2 (R10996, EC 1.2.4.4). Catalysed by 2-oxoisovalerate dehydrogenase E1 component subunit alpha: amad1_10640; 2-oxoisovalerate dehydrogenase E1 component subunit beta: amad1_10645.
* 2-(alpha-Hydroxypropyl)thiamine diphosphate + Enzyme N6-(lipoyl)lysine <=> Enzyme N6-(S-propyldihydrolipoyl)lysine + Thiamin diphosphate (R10997, EC 1.2.4.4). Catalysed by 2-oxoisovalerate dehydrogenase E1 component subunit alpha: amad1_10640; 2-oxoisovalerate dehydrogenase E1 component subunit beta: amad1_10645.
* Enzyme N6-(S-propyldihydrolipoyl)lysine => Enzyme N6-(dihydrolipoyl)lysine + Propanoyl-CoA. Propanoyl-CoA + Enzyme N6-(dihydrolipoyl)lysine <=> CoA + Enzyme N6-(S-propyldihydrolipoyl)lysine (R10998, EC 2.3.1.168). Catalysed by 2-oxoisovalerate dehydrogenase E2 component (dihydrolipoyl transacylase): amad1_10650.
* Enzyme N6-(dihydrolipoyl)lysine => Enzyme N6-(lipoyl)lysine. Enzyme N6-(dihydrolipoyl)lysine + NAD+ <=> Enzyme N6-(lipoyl)lysine + NADH + H+ (R07618, EC 1.8.1.4). Catalysed by dihydrolipoyl dehydrogenase: amad1_05980, amad1_14980.
* Propanoate <=> Propanoyl phosphate. ATP + Propanoate <=> ADP + Propanoyl phosphate (R01353, EC 2.7.2.1). Catalysed by acetate kinase: amad1_07565, amad1_16660, amad1_16780.
* Propenoyl-CoA => Propanoyl-CoA. Propanoyl-CoA + NADP+ <=> Propenoyl-CoA + NADPH + H+ (R00919, EC 1.3.1.-). Catalysed by acrylyl-CoA reductase (NADPH): amad1_12585.
* Acetyl-CoA => Malonyl-CoA. ATP + Acetyl-CoA + HCO3- <=> ADP + Orthophosphate + Malonyl-CoA (R00742, EC 6.4.1.2). Catalysed by acetyl-CoA carboxylase, biotin carboxylase subunit: amad1_19375; acetyl-CoA carboxylase carboxyl transferase subunit alpha: amad1_04905; acetyl-CoA carboxylase carboxyl transferase subunit beta: amad1_12655; acetyl-CoA carboxylase biotin carboxyl carrier protein: amad1_19370.
* (S)-Methylmalonate semialdehyde => Propanoyl-CoA. (S)-Methylmalonate semialdehyde + CoA + NAD+ <=> Propanoyl-CoA + CO2 + NADH + H+ (R00935, EC 1.2.1.27). Catalysed by malonate-semialdehyde dehydrogenase (acetylating) / methylmalonate-semialdehyde dehydrogenase: amad1_16530, amad1_17270.
* Succinate <=> Succinyl-CoA. ATP + Succinate + CoA <=> ADP + Orthophosphate + Succinyl-CoA (R00405, EC 6.2.1.5). Catalysed by succinyl-CoA synthetase alpha subunit: amad1_10315; succinyl-CoA synthetase beta subunit: amad1_10310.
* Glycerone phosphate => Methylglyoxal. Glycerone phosphate <=> Methylglyoxal + Orthophosphate (R01016, EC 4.2.3.3). Catalysed by methylglyoxal synthase: mgsA (amad1_02415).
* Methylglyoxal => Hydroxyacetone. Methylglyoxal + NADPH + H+ <=> Hydroxyacetone + NADP+ (R02528, EC 1.1.1.-). Catalysed by NADP-dependent alcohol dehydrogenase: amad1_12375.

## Compounds on the reference map, across all species
Acetyl-CoA; Succinate; Thiamin diphosphate; Malonyl-CoA; Succinyl-CoA; beta-Alanine; Propanoyl-CoA; 2-Oxobutanoate; Glycerone phosphate; Propanoate; (S)-Lactate; 3-Oxopropanoate; (S)-Lactaldehyde; Propanal; Acrylic acid; Methylglyoxal; Propane-1,2-diol; (S)-Methylmalonyl-CoA; Propynoate; Lactoyl-CoA; Propenoyl-CoA; 3-Hydroxypropanoate; (R)-Methylmalonyl-CoA; Methylmalonate; 2-Methylcitrate; beta-Alanyl-CoA; Propanoyl phosphate; (Z)-But-2-ene-1,2,3-tricarboxylate; (2S,3R)-3-Hydroxybutane-1,2,3-tricarboxylate; Hydroxyacetone; 3-Hydroxypropionyl-CoA; Propane-1-ol; Propionyladenylate; 2-Hydroxybutanoic acid; 3-Oxopropionyl-CoA; (S)-Methylmalonate semialdehyde; Enzyme N6-(lipoyl)lysine; Enzyme N6-(dihydrolipoyl)lysine; 2-(alpha-Hydroxypropyl)thiamine diphosphate; Enzyme N6-(S-propyldihydrolipoyl)lysine; 2-Methyl-trans-aconitate

## Modules complete in this genome
* Methylcitrate cycle (M00982)

## Related pathways
* Glycolysis / Gluconeogenesis; Citrate cycle (TCA cycle); Glycine, serine and threonine metabolism; Cysteine and methionine metabolism; Valine, leucine and isoleucine degradation; beta-Alanine metabolism; Pyruvate metabolism; C5-Branched dibasic acid metabolism; Pantothenate and CoA biosynthesis
